Glycolysis / Gluconeogenesis in Thermomonospora curvata DSM 43183
Subsystem of KBase model GCF_000024385.1, a genome-scale metabolic model of Thermomonospora curvata DSM 43183. It holds 18 reactions and 38 genes.
The model file names no subsystems; reactions are grouped by the subsystem or pathway that their identifiers have in BiGG, VMH, KEGG or MetaCyc, so a group may be only a fragment of its pathway.

1. ATP:pyruvate 2-O-phosphotransferase (rxn00148_c0), EC 2.7.1.40
   ATP + Pyruvate <-> ADP + Phosphoenolpyruvate + H+  (cytosol)
   Genes: TCUR_RS14120

2. 2-phospho-D-glycerate hydro-lyase (phosphoenolpyruvate-forming) (rxn00459_c0), EC 4.2.1.11
   2-Phospho-D-glycerate <-> H2O + Phosphoenolpyruvate  (cytosol)
   Genes: TCUR_RS05105

3. Salicin 6-phosphate glucohydrolase (rxn03482_c0), EC 3.2.1.86
   H2O + Salicin-6P -> beta-D-Glucose 6-phosphate + Saligenin  (cytosol)
   Genes: TCUR_RS18975

4. beta-D-Glucose 6-phosphate ketol-isomerase (rxn02380_c0), EC 5.3.1.9
   beta-D-Glucose 6-phosphate <-> D-fructose-6-phosphate  (cytosol)
   Genes: TCUR_RS10955 and TCUR_RS10960

5. ATP:beta-D-glucose 6-phosphotransferase (rxn01169_c0), EC 2.7.1.1, 2.7.1.2
   ATP + beta-D-Glucose <-> ADP + H+ + beta-D-Glucose 6-phosphate  (cytosol)
   Genes: TCUR_RS08615

6. alpha-D-Glucose 6-phosphate ketol-isomerase (rxn01977_c0), EC 5.1.3.15, 5.3.1.9
   D-glucose-6-phosphate <-> beta-D-Glucose 6-phosphate  (cytosol)
   Genes: TCUR_RS10955 and TCUR_RS10960

7. D-Glyceraldehyde-3-phosphate:NAD+ oxidoreductase(phosphorylating) (rxn00781_c0), EC 1.2.1.12, 1.2.1.59
   NAD + Phosphate + Glyceraldehyde3-phosphate <-> NADH + H+ + 1,3-Bisphospho-D-glycerate  (cytosol)
   Genes: TCUR_RS10890

8. ATP:3-phospho-D-glycerate 1-phosphotransferase (rxn01100_c0), EC 2.7.2.3
   ATP + 3-Phosphoglycerate <-> ADP + 1,3-Bisphospho-D-glycerate  (cytosol)
   Genes: TCUR_RS10895

9. GTP:oxaloacetate carboxy-lyase (adding GTP;phosphoenolpyruvate-forming) (rxn00305_c0), EC 4.1.1.32
   Oxaloacetate + GTP -> CO2 + GDP + Phosphoenolpyruvate  (cytosol)
   Genes: TCUR_RS13895

10. D-glyceraldehyde-3-phosphate aldose-ketose-isomerase (rxn00747_c0), EC 5.3.1.1
   Glyceraldehyde3-phosphate <-> Glycerone-phosphate  (cytosol)
   Genes: TCUR_RS10900

11. Arbutin 6-phosphate glucohydrolase (rxn03481_c0), EC 3.2.1.86
   H2O + Arbutin-6P -> Quinol + beta-D-Glucose 6-phosphate  (cytosol)
   Genes: TCUR_RS18975

12. 2-Phospho-D-glycerate 2,3-phosphomutase (rxn01106_c0), EC 5.4.2.1, 5.4.2.11, 5.4.2.12
   2-Phospho-D-glycerate <-> 3-Phosphoglycerate  (cytosol)
   Genes: TCUR_RS03420 and TCUR_RS19425

13. Ethanol:NAD+ oxidoreductase (rxn00543_c0), EC 1.1.1.1, 1.1.1.71
   NAD + Ethanol <-> NADH + H+ + Acetaldehyde  (cytosol)
   Genes: TCUR_RS09970 and TCUR_RS03575 and TCUR_RS18115 and TCUR_RS13850 and TCUR_RS05085 and TCUR_RS24305

14. Acetaldehyde:NAD+ oxidoreductase (rxn00506_c0), EC 1.2.1.3, 1.2.1.5
   H2O + NAD + Acetaldehyde -> NADH + Acetate + 2 H+  (cytosol)
   Genes: TCUR_RS20860 and TCUR_RS12735 and TCUR_RS04190 and TCUR_RS12335 and TCUR_RS19225 and TCUR_RS06690 and TCUR_RS02225 and TCUR_RS01605 and TCUR_RS09025 and TCUR_RS04185

15. Acetate:CoA ligase (AMP-forming) (rxn00175_c0), EC 6.2.1.1
   ATP + CoA + Acetate <-> PPi + AMP + Acetyl-CoA + H+  (cytosol)
   Genes: TCUR_RS04335 and TCUR_RS23740 and TCUR_RS11195 and TCUR_RS17270

16. alpha-D-Glucose 1-phosphate 1,6-phosphomutase (rxn00704_c0), EC 5.4.2.2, 5.4.2.5
   Glucose-1-phosphate <-> D-glucose-6-phosphate  (cytosol)
   Genes: TCUR_RS08505

17. 2-(alpha-Hydroxyethyl)thiamine diphosphate:lipoamide (rxn02342_c0), EC 1.2.4.1
   Lipoamide + 2-Hydroxyethyl-ThPP <-> TPP + S-Acetyldihydrolipoamide  (cytosol)
   Genes: TCUR_RS08105 or (TCUR_RS01615 and TCUR_RS01610)

18. pyruvate:thiamin diphosphate acetaldehydetransferase (decarboxylating) (rxn00011_c0), EC 1.2.4.1, 2.2.1.6, 4.1.1.1
   Pyruvate + TPP + H+ -> CO2 + 2-Hydroxyethyl-ThPP  (cytosol)
   Genes: (TCUR_RS17515 and TCUR_RS17510) or TCUR_RS08105 or (TCUR_RS01615 and TCUR_RS01610)